4-aminobutanoate degradation III in Nostoc punctiforme
Subsystem of Nostoc-punctiforme (paromita98/RECONSTRUCTION-OF-GENOME-SCALE-METABOLIC-MODEL), a genome-scale metabolic model of Nostoc punctiforme. It holds 6 reactions and 5 genes.

reaction | equation | compartment | EC | gene rule | PMID
rxn00657_c0: beta-alanine:2-oxoglutarate aminotransferase | 2-Oxoglutarate + beta-Alanine <-> L-Glutamate + 3-Oxopropanoate | cytosol | 2.6.1.19 | - | -
rxn01204_c0: 4-Aminobutanoate:2-oxoglutarate aminotransferase | 2-Oxoglutarate + GABA <-> L-Glutamate + 4-Oxobutanoate | cytosol | 2.6.1.19 | NC_010628_1_6144831_6143620 | -
rxn00508_c0: Succinate-semialdehyde:NAD+ oxidoreductase | H2O + NAD + 4-Oxobutanoate -> 2 H+ + NADH + Succinate | cytosol | 1.2.1.16 | NC_010628_1_1438400_1439887 or NC_010628_1_5750450_5749089 or NC_010628_1_6551287_6552795 | -
rxn00509_c0: Succinate-semialdehyde:NADP+ oxidoreductase | H2O + NADP + 4-Oxobutanoate -> 2 H+ + NADPH + Succinate | cytosol | 1.2.1.16 | NC_010628_1_1438451_1439875 or NC_010628_1_5750450_5749089 or NC_010628_1_6551287_6552795 | -
rxn38971_c0: 4-hydroxybutanoate:NADP+ oxidoreductase | H+ + NADPH + 4-Oxobutanoate -> NADP + 4-Hydroxybutanoate | cytosol | 1.2.1.16 | NC_010628_1_5750450_5749089 | -
rxn38972_c0: 4-Hydroxybutanoate:NAD+ oxidoreductase | H+ + NADH + 4-Oxobutanoate <-> NAD + 4-Hydroxybutanoate | cytosol | 1.2.1.16 | NC_010628_1_5750450_5749089 | -

Genes: NC_010628_1_1438400_1439887, NC_010628_1_5750450_5749089, NC_010628_1_6551287_6552795, NC_010628_1_1438451_1439875, NC_010628_1_6144831_6143620